Starch and sucrose metabolism in Levilactobacillus brevis
Subsystem of Lactobacillus brevis WK12 (Tjmoutinho/Lactobacillus), a genome-scale metabolic model of Levilactobacillus brevis. It holds 9 reactions and 11 genes.
The model file names no subsystems; reactions are grouped by the subsystem or pathway that their identifiers have in BiGG, VMH, KEGG or MetaCyc, so a group may be only a fragment of its pathway.

- Phosphate + TRHL <-> D-Glucose + beta-D-Glucose 1-phosphate in the cytosol. alpha,alpha-Trehalose:orthophosphate beta-D-glucosyltransferase (EC 2.4.1.64), encoded by (1580__SBML_DOT1SBML_DOT__peg_._2442 or 1580__SBML_DOT1SBML_DOT__peg_._619) and 1580__SBML_DOT1SBML_DOT__peg_._2442.
- Phosphate + Maltose <-> D-Glucose + beta-D-Glucose 1-phosphate in the cytosol. Maltose:phosphate 1-beta-D-glucosyltransferase (EC 2.4.1.8), encoded by (1580__SBML_DOT1SBML_DOT__peg_._2442 or 1580__SBML_DOT1SBML_DOT__peg_._619) and 1580__SBML_DOT1SBML_DOT__peg_._2442.
- H2O + Amylotriose <-> D-Glucose + Maltose in the cytosol. Maltodextrin glucosidase (maltotriose) (EC 2.4.1.8, 3.2.1.20), encoded by 1580__SBML_DOT1SBML_DOT__peg_._2455.
- H2O + Starch <-> D-Glucose + Amylose in the cytosol. Dextrin 6-alpha-D-glucanohydrolase (EC 3.2.1.33), encoded by 1580__SBML_DOT1SBML_DOT__peg_._2577 or 1580__SBML_DOT1SBML_DOT__peg_._635.
- H2O + TRHL <-> 2 D-Glucose in the cytosol. alpha,alpha-Trehalose glucohydrolase (EC 3.2.1.28), encoded by 1580__SBML_DOT1SBML_DOT__peg_._397.
- H2O + Maltose -> 2 D-Glucose in the cytosol. maltose glucohydrolase (EC 3.2.1.20), encoded by 1580__SBML_DOT1SBML_DOT__peg_._2455 or 1580__SBML_DOT1SBML_DOT__peg_._396.
- beta-D-Glucose 1-phosphate <-> beta-D-Glucose 6-phosphate in the cytosol. beta-D-Glucose 1-phosphate 1,6-phosphomutase (EC 5.4.2.6), encoded by (1580__SBML_DOT1SBML_DOT__peg_._1819 or 1580__SBML_DOT1SBML_DOT__peg_._192 or 1580__SBML_DOT1SBML_DOT__peg_._2190) or (1580__SBML_DOT1SBML_DOT__peg_._1819 or 1580__SBML_DOT1SBML_DOT__peg_._192 or 1580__SBML_DOT1SBML_DOT__peg_._2190).
- H2O + CELB -> 2 beta-D-Glucose in the cytosol. cellobiose glucohydrolase (EC 3.2.1.21), encoded by 1580__SBML_DOT1SBML_DOT__peg_._2221.
- H2O + CELB -> 2 D-Glucose in the cytosol. cellobiose glucohydrolase (EC 3.2.1.21, 3.2.1.74), encoded by 1580__SBML_DOT1SBML_DOT__peg_._2221.